Anaplerotic Reactions in an organism or community that the file does not name
Subsystem of lane121s003954_shovill (franciscozorrilla/soil_auxo), a genome-scale metabolic model of an organism or community that the file does not name. It holds 3 reactions and 4 genes.
The model file names no subsystems; reactions are grouped by the subsystem or pathway that their identifiers have in BiGG, VMH, KEGG or MetaCyc, so a group may be only a fragment of its pathway.

1. Malic enzyme (NADP), EC 1.1.1.40
   L-Malate + Nicotinamide adenine dinucleotide phosphate → CO2 + Nicotinamide adenine dinucleotide phosphate - reduced + Pyruvate  (cytosol)
   Genes: contig00002_298
   Rhea 18253, 18254; KEGG R00216; MetaNetX MNXR101443

2. Inorganic diphosphatase, EC 3.6.1.1
   H2O + Diphosphate → H+ + 2 Phosphate  (cytosol)
   Genes: contig00002_305 or contig00023_40
   Rhea 24576, 24577; KEGG R00004; MetaNetX MNXR100808

3. Phosphoenolpyruvate carboxykinase, EC 4.1.1.49
   ATP + Oxaloacetate → ADP + CO2 + Phosphoenolpyruvate  (cytosol)
   Genes: contig00015_10
   Rhea 18617, 18618; KEGG R00341; MetaNetX MNXR103099